Lactobacillus sp. HMSC077C11 (Tjmoutinho/Lactobacillus): Arginine and proline metabolism
Organism: Lactobacillus sp. HMSC077C11
12 reactions and 10 genes.
The model file names no subsystems; reactions are grouped by the subsystem or pathway that their identifiers have in BiGG, VMH, KEGG or MetaCyc, so a group may be only a fragment of its pathway.

1. ATP:L-glutamate 5-phosphotransferase, EC 2.7.2.11
   ATP + L-Glutamate <-> ADP + L-Glutamyl 5-phosphate  (cytosol)
   Genes: 1715170_._3_._peg_._2601

2. L-glutamate-5-semialdehyde:NADP+ 5-oxidoreductase (phosphorylating), EC 1.2.1.41
   NADPH + H+ + L-Glutamyl 5-phosphate -> NADP + Phosphate + L-Glutamate5-semialdehyde  (cytosol)
   Genes: 1715170_._3_._peg_._2600

3. L-glutamate 5-semialdehyde dehydratase (spontaneous)
   L-Glutamate5-semialdehyde -> H2O + H+ + 1-Pyrroline-5-carboxylate  (cytosol)

4. L-Proline:NADP+ 5-oxidoreductase, EC 1.5.1.2
   NADP + L-Proline <-> NADPH + 2 H+ + 1-Pyrroline-5-carboxylate  (cytosol)
   Genes: 1715170_._3_._peg_._2792

5. L-Proline:NAD+ 5-oxidoreductase, EC 1.5.1.2
   NAD + L-Proline <-> NADH + 2 H+ + 1-Pyrroline-5-carboxylate  (cytosol)
   Genes: 1715170_._3_._peg_._2792

6. L-Ornithine:2-oxo-acid aminotransferase, EC 2.6.1.13
   L-Glutamate + L-Glutamate5-semialdehyde -> 2-Oxoglutarate + Ornithine  (cytosol)

7. L-ornithine carboxy-lyase (putrescine-forming), EC 4.1.1.17
   Ornithine + H+ -> CO2 + Putrescine  (cytosol)
   Genes: 1715170_._3_._peg_._1219 or 1715170_._3_._peg_._768

8. L-Arginine:4-aminobutanoate amidinotransferase, EC 2.1.4.1
   L-Arginine + GABA <-> Ornithine + 4-Guanidinobutanoate  (cytosol)
   Genes: 1715170_._3_._peg_._1104 or 1715170_._3_._peg_._2444 or 1715170_._3_._peg_._2461

9. gamma-glutamyl-gamma aminobutyric acid dehydrogenase, EC 1.2.1.-
   H2O + NADP + gamma-glutamyl-gamma-butyraldehyde -> NADPH + 2 H+ + gamma-Glutamyl-GABA  (cytosol)
   Genes: 1715170_._3_._peg_._764

10. 4-Guanidinobutanamide amidohydrolase, EC 3.5.1.4
   H2O + 4-Guanidinobutanamide -> NH3 + 4-Guanidinobutanoate  (cytosol)
   Genes: 1715170_._3_._peg_._902

11. 4-aminobutanal:NAD+ 1-oxidoreductase, EC 1.2.1.-, 1.2.1.19, 1.2.1.3
   H2O + NAD + 4-Aminobutanal -> NADH + 2 H+ + GABA  (cytosol)
   Genes: 1715170_._3_._peg_._764

12. rxn05126, EC 1.2.1.-
   H2O + NAD + gamma-glutamyl-gamma-butyraldehyde -> NADH + 2 H+ + gamma-Glutamyl-GABA  (cytosol)
   Genes: 1715170_._3_._peg_._764